Cofactor and Prosthetic Group Biosynthesis Pantothenate and CoA Biosynthesis in Pseudomonas putida KT2440
Subsystem of iJNP4SB_ME (SBGlab/PET2PHA), a genome-scale metabolic model of Pseudomonas putida KT2440. It holds 9 reactions and 13 genes.

1. acetolactate synthase, EC 2.2.1.6
   H + 2 Pyruvate → CO2 + S 2 Acetolactate  (cytosol)
   Genes: (PP_4679 and PP_4680) or PP_1157 or PP_3365

2. 3 methyl 2 oxobutanoate hydroxymethyltransferase, EC 2.1.2.11
   H2O + 5 10 Methylenetetrahydrofolate + 3 Methyl 2 oxobutanoate → 5 6 7 8 Tetrahydrofolate + 2_Dehydropantoate  (cytosol)
   Genes: PP_4699

3. 2 dehydropantoate 2 reductase, EC 1.1.1.169
   H + Nicotinamide adenine dinucleotide phosphate reduced + 2_Dehydropantoate → NADP+ + R Pantoate  (cytosol)
   Genes: PP_2998 or PP_1351 or PP_2325

4. pantothenate synthase, EC 6.3.2.1
   ATP + beta_Alanine + R Pantoate → H + AMP + Diphosphate + R Pantothenate  (cytosol)
   Genes: PP_4700

5. pantothenate kinase, EC 2.7.1.33
   ATP + R Pantothenate → ADP + H + D 4 Phosphopantothenate  (cytosol)
   Genes: PP_0438

6. phosphopantothenate cysteine ligase, EC 6.3.2.5
   L_Cysteine + CTP + D 4 Phosphopantothenate → H + Diphosphate + CMP + N R 4 Phosphopantothenoyl L cysteine  (cytosol)
   Genes: PP_5285

7. phosphopantothenoylcysteine decarboxylase, EC 4.1.1.36
   H + N R 4 Phosphopantothenoyl L cysteine → CO2 + Pantetheine 4 phosphate  (cytosol)
   Genes: PP_5285

8. pantetheine phosphate adenylyltransferase, EC 2.7.7.3
   ATP + H + Pantetheine 4 phosphate → Diphosphate + Dephospho_CoA  (cytosol)
   Genes: PP_5123

9. dephospho CoA kinase, EC 2.7.1.24
   ATP + Dephospho_CoA → ADP + H + Coenzyme_A  (cytosol)
   Genes: PP_0631

Genes: PP_4679, PP_4680, PP_1157, PP_3365, PP_0631, PP_2998, PP_1351, PP_2325, PP_4699, PP_4700, PP_0438, PP_5285, PP_5123